Transport, Outer Membrane in an organism or community that the file does not name
Subsystem of SRR9220693.asm1 (Gibbons-Lab/2021_microbiome_course_data), a genome-scale metabolic model of an organism or community that the file does not name. It holds 23 reactions.
The model file names no subsystems; reactions are grouped by the subsystem or pathway that their identifiers have in BiGG, VMH, KEGG or MetaCyc, so a group may be only a fragment of its pathway.

- 1,4-alpha-D-glucan [extracellular space] -> 1,4-alpha-D-glucan [periplasm]. 1,4-alpha-D-glucan transport via diffusion (extracellular to periplasm) irreversible (EC 2.4.1.161), no gene assigned.
- 2,5-diketo-D-gluconate [extracellular space] <-> 2,5-diketo-D-gluconate [periplasm]. 2 5 diketo D gluconate transport via diffusion  extracellular to periplasm, no gene assigned.
- 3-Oxoadipate [extracellular space] <-> 3-Oxoadipate [periplasm]. 3OXOADPt LPAREN ex RPAREN, no gene assigned.
- 3,4-Dihydroxybenzoate [extracellular space] <-> 3,4-Dihydroxybenzoate [periplasm]. Protocatechuate outher membrane transport, no gene assigned.
- 4-Hydroxybenzoate [extracellular space] <-> 4-Hydroxybenzoate [periplasm]. 4-Hydroxybenzoate transport (extracellular), no gene assigned.
- 4 Oxopentanoate [extracellular space] <-> 4 Oxopentanoate [periplasm]. 4 Oxopentanoate transport via diffusion, no gene assigned.
- Benzyl alcohol [periplasm] <-> Benzyl alcohol [extracellular space]. Benzyl alcohol transport via diffusion (extraorganism to periplasm), no gene assigned.
- Carbon monoxide [extracellular space] <-> Carbon monoxide [periplasm]. Co transport via diffusion (extracellular to periplasm), spontaneous (no gene).
- Creatine cytosol [extracellular space] <-> Creatine cytosol [periplasm]. Creatine transport via diffusion  extracellular to periplasm, no gene assigned.
- Creatinine [extracellular space] <-> Creatinine [periplasm]. Creatinine transport via diffusion  extracellular to periplasm, no gene assigned.
- Fe(III)dicitrate [extracellular space] + H+ [periplasm] -> Fe(III)dicitrate [periplasm] + H+ [cytosol]. Ferric-dicitrate transport via ton system (extracellular), no gene assigned.
- Fe-enterobactin [extracellular space] + H+ [periplasm] -> Fe-enterobactin [periplasm] + H+ [cytosol]. Fe-enterobactin transport via ton system (extracellular), no gene assigned.
- Glutarate [extracellular space] <-> Glutarate [periplasm]. Glutarate transport via diffusion  extracellular to periplasm, no gene assigned.
- Bicarbonate [extracellular space] <-> Bicarbonate [periplasm]. Bicarbonate transport via diffusion (extracellular to periplasm), no gene assigned.
- Maltose [extracellular space] -> Maltose [periplasm]. MaltoseMaltotriose transport via diffusion (extracellular to periplasm) irreversible, no gene assigned.
- Phenylethyl alcohol [extracellular space] <-> Phenylethyl alcohol [periplasm]. Phenylethanol transport difusion, no gene assigned.
- 3 hydroxydecanoic acid [periplasm] <-> 3 hydroxydecanoic acid [extracellular space]. R 3 Hydroxy acid transport diffusion C100  extracellular to periplasm, no gene assigned.
- 3 Hydroxy 4Z decenic acid [periplasm] <-> 3 Hydroxy 4Z decenic acid [extracellular space]. R 3 Hydroxy acid transport diffusion C101  extracellular to periplasm, no gene assigned.
- 3 Hydroxytetradecanoic acid [periplasm] <-> 3 Hydroxytetradecanoic acid [extracellular space]. R 3 Hydroxy acid transport diffusion C140  extracellularperiplasm, no gene assigned.
- 3 hydroxyhexanoic acid [periplasm] <-> 3 hydroxyhexanoic acid [extracellular space]. R 3 Hydroxy acid transport diffusion C60  extracellular to periplasm, no gene assigned.
- H+ [periplasm] + Salmochelin-S4-Fe-III [extracellular space] -> H+ [cytosol] + Salmochelin-S4-Fe-III [periplasm]. Salmochelin S4 Fe III transport via ton system extracellular, no gene assigned.
- 2 4 6 Trinitrotoluene [extracellular space] -> 2 4 6 Trinitrotoluene [periplasm]. Trinitrotoluene transport via diffusion  extracellular to periplasm  irreversible, no gene assigned.
- Uridine [extracellular space] <-> Uridine [periplasm]. Uridine transport via diffusion (extracellular to periplasm), no gene assigned.